A KEGG organism pathway
Organism: Propionibacterium freudenreichii subsp. freudenreichii DSM 20271 (Prokaryotes > Bacteria > Actinomycetota > Propionibacterium)
The steps and any description are KEGG's general ones. This genome's genes are matched to them by orthology.

[Genes]
  RM25_1853: Endonuclease III [K10773; EC 3.2.2.-, 4.2.99.18]
  RM25_1623: Uracil-DNA glycosylase [K03648; EC 3.2.2.27]
  RM25_1923: Adenine glycosylase mutY [K03575; EC 3.2.2.31]
  RM25_1632: Putative 3-methyladenine DNA glycosylase [K03652; EC 3.2.2.21]
  RM25_1365: DNA-formamidopyrimidine glycosylase [K10563; EC 3.2.2.23, 4.2.99.18]
  RM25_0129: DNA-formamidopyrimidine glycosylase [K10563; EC 3.2.2.23, 4.2.99.18]
  RM25_0677: DNA-formamidopyrimidine glycosylase [K10563; EC 3.2.2.23, 4.2.99.18]
  RM25_2256: DNA-3-methyladenine glycosylase I [K01246; EC 3.2.2.20]
  RM25_2186: G/U mismatch-specific DNA glycosylase [K03649; EC 3.2.2.28]
  RM25_0498: Exodeoxyribonuclease III [K01142; EC 3.1.11.2]
  RM25_0099: putative endonuclease 4 [K01151; EC 3.1.21.2]
  RM25_1455: DNA-directed DNA polymerase [K02335; EC 2.7.7.7]
  RM25_0777: DNA ligase [K01972; EC 6.5.1.2]

The pathway described above: Base excision repair - Propionibacterium freudenreichii subsp. freudenreichii DSM 20271
KEGG pathway pfre03410
Class: Genetic Information Processing > Replication and repair
